One subsystem of Generic genome-scale metabolic model of Homo sapiens (QuantitativeBiology/ai-hackathon-humangem), a genome-scale metabolic model of Homo sapiens: 13 reactions and 9 genes.

reaction | equation | compartment | EC | gene rule | PMID
medium-chain acyl-CoA dehydrogenase (4(R),8-dimethyl-nonanoyl-CoA) | 4(R),8-dimethyl-nonanoyl-CoA + FAD -> 4(R),8-dimethyl-trans-2-nonenoyl-CoA + FADH2 | mitochondria | 1.3.8.7, 1.3.8.8 | ACADL or ACADM | 10407780, 9819701, 9469587, 10407780, 9819701, 9469587
enoyl-CoA hydratase (4(R),8-dimethyl-trans-2-nonenoyl-CoA) | 4(R),8-dimethyl-trans-2-nonenoyl-CoA + H2O -> 3(S)-hydroxy-4(R),8-dimethyl-nonanoyl-CoA | mitochondria | 4.2.1.17 | HADHA or ECHS1 | 10407780, 9819701, 9469587, 10407780, 9819701, 9469587
3-hydroxyacyl-CoA dehydrogenase (3(S)-hydroxy-4(R),8-dimethyl-nonanoyl-CoA) | 3(S)-hydroxy-4(R),8-dimethyl-nonanoyl-CoA + NAD+ -> 3-oxo-4(R),8-dimethyl-nonanoyl-CoA + H+ + NADH | mitochondria | 1.1.1.35, 1.1.1.211 | HSD17B10 and HADHA and HADH | 10407780, 9819701, 9469587, 10407780, 9819701, 9469587
acetyl-CoA C-acyltransferase (3-oxo-4(R),8-dimethyl-nonanoyl-CoA) | 3-oxo-4(R),8-dimethyl-nonanoyl-CoA + CoA -> 2(R),6-dimethyl-heptanoyl-CoA + acetyl-CoA | mitochondria | 2.3.1.16, 1.1.1.211 | HADHA and HADHB and ACAA2 | 10407780, 9819701, 9469587, 10407780, 9819701, 9469587
alpha-methylacyl-CoA racemase (2(R),6-dimethyl-heptanoyl-CoA) | 2(R),6-dimethyl-heptanoyl-CoA -> 2(S),6-dimethyl-heptanoyl-CoA | mitochondria | 5.1.99.4 | AMACR | 10407780, 9819701, 9469587, 10407780, 9819701, 9469587
medium-chain acyl-CoA dehydrogenase (2(S),6-dimethyl-heptanoyl-CoA) | 2(S),6-dimethyl-heptanoyl-CoA + FAD -> 2,6-dimethyl-trans-2-heptenoyl-CoA + FADH2 | mitochondria | 1.3.8.7, 1.3.8.8 | ACADL or ACADM | 10407780, 9819701, 9469587, 9819701, 9469587, 10407780
enoyl-CoA hydratase (2,6-dimethyl-trans-2-heptenoyl-CoA) | 2,6-dimethyl-trans-2-heptenoyl-CoA + H2O -> 3(S)-hydroxy-2(S),6-dimethyl-heptanoyl-CoA | mitochondria | 4.2.1.17 | HADHA or ECHS1 | 9469587, 10407780, 9819701, 9469587, 10407780, 9819701
3-hydroxyacyl-CoA dehydrogenase (3(S)-hydroxy-2(S),6-dimethyl-heptanoyl-CoA) | 3(S)-hydroxy-2(S),6-dimethyl-heptanoyl-CoA + NAD+ -> 3-oxo-(2S)-methylisocapryloyl-CoA + H+ + NADH | mitochondria | 1.1.1.35, 1.1.1.211 | HSD17B10 and HADHA and HADH | 10407780, 9819701, 9469587, 10407780, 9819701, 9469587
acetyl-CoA C-acyltransferase (3-oxo-(2S)-methylisocapryloyl-CoA) | 3-oxo-(2S)-methylisocapryloyl-CoA + CoA -> 4-methyl-pentanoyl-CoA + propanoyl-CoA | mitochondria | 2.3.1.16, 1.1.1.211 | HADHA and HADHB and ACAA2 | 10407780, 9819701, 9469587, 10407780, 9819701, 9469587
medium-chain acyl-CoA dehydrogenase (4-methyl-pentanoyl-CoA) | 4-methyl-pentanoyl-CoA + FAD -> 4-methyl-trans-2-pentenoyl-CoA + FADH2 | mitochondria | 1.3.8.7, 1.3.8.8 | ACADL or ACADM | 9469587, 9819701, 9819701, 10407780, 10407780, 9469587
enoyl-CoA hydratase, short chain (4-methyl-trans-2-pentenoyl-CoA) | 4-methyl-trans-2-pentenoyl-CoA + H2O -> 3(S)-hydroxy-4-methyl-pentanoyl-CoA | mitochondria | 4.2.1.17 | ECHS1 | 10407780, 9819701, 9469587, 10407780, 9819701, 9469587
3-hydroxyacyl-CoA dehydrogenase (3(S)-hydroxy-4-methyl-pentanoyl-CoA) | 3(S)-hydroxy-4-methyl-pentanoyl-CoA + NAD+ -> 3-oxo-4-methyl-pentanoyl-CoA + H+ + NADH | mitochondria | 1.1.1.35, 1.1.1.211 | HSD17B10 and HADHA and HADH | 10407780, 9819701, 9469587, 10407780, 9819701, 9469587
acetyl-CoA C-acyltransferase (3-oxo-4-methyl-pentanoyl-CoA) | 3-oxo-4-methyl-pentanoyl-CoA + CoA -> acetyl-CoA + isobutyryl-CoA | mitochondria | 2.3.1.16, 1.1.1.211 | HADHA and HADHB and ACAA2 | 10407780, 9819701, 9469587, 10407780, 9819701, 9469587

Genes: ACADL, ACADM, HADHA, ECHS1, HSD17B10, HADH, HADHB, ACAA2, AMACR

Subsystem: Beta oxidation of branched-chain fatty acids (mitochondrial)